Pyrimidine metabolism in an organism or community that the file does not name
Subsystem of PR_SR_Cellulose (itsamit/BovineGut), a genome-scale metabolic model of an organism or community that the file does not name. It holds 84 reactions and 72 genes.
The model file names no subsystems; reactions are grouped by the subsystem or pathway that their identifiers have in BiGG, VMH, KEGG or MetaCyc, so a group may be only a fragment of its pathway.

- CMP + ATP + H+ ⇌ CDP + ADP in the c0sr. ATP:CMP phosphotransferase (EC 2.7.4.14, 2.7.4.25), encoded by fig|6666666.1104745.peg.923 or fig|6666666.1104745.peg.2920 or fig|6666666.1104745.peg.239.
- ATP + CDP ⇌ ADP + CTP in the c0sr. ATP CDP phosphotransferase (EC 2.7.4.6), encoded by fig|6666666.1104745.peg.2460.
- trdrd + CTP → trdox + H2O + dCTP in the c0sr. 2 Deoxyuridine 5 triphosphate oxydized thioredoxin 2 oxidoreductase (EC 1.17.4.2), encoded by fig|6666666.1104745.peg.2579 or fig|6666666.1104745.peg.2367.
- dCDP + ATP ⇌ dCTP + ADP in the c0sr. ATP dCDP phosphotransferase (EC 2.7.4.6), encoded by fig|6666666.1104745.peg.2460.
- 2 H2O + dCTP ⇌ PPi + NH3 + H+ + dUMP in the c0sr. dCTP aminohydrolase (dUMP-forming) (EC 3.5.4.30), encoded by fig|6666666.1104745.peg.2585.
- ATP + H+ + dUMP ⇌ ADP + dUDP in the c0sr. ATP dUMP phosphotransferase (EC 2.7.4.4, 2.7.4.9), encoded by fig|6666666.1104745.peg.1130 or fig|6666666.1104745.peg.632.
- dUDP + ATP ⇌ dUTP + ADP in the c0sr. ATP dUDP phosphotransferase (EC 2.7.4.6), encoded by fig|6666666.1104745.peg.2460.
- H2O + dUTP → PPi + 2 H+ + dUMP in the c0sr. dUTP nucleotidohydrolase (EC 3.6.1.19, 3.6.1.23), encoded by fig|6666666.1104745.peg.1683 or fig|6666666.1104745.peg.1449.
- H2O + dUMP → Phosphate + Deoxyuridine in the c0sr. 2 Deoxyuridine 5 monophosphate phosphohydrolase (EC 3.1.3.5), encoded by fig|6666666.1104745.peg.1240.
- Phosphate + Deoxyuridine ⇌ Uracil + deoxyribose-1-phosphate in the c0sr. deoxyuridine:orthophosphate 2-deoxy-D-ribosyltransferase (EC 2.4.2.1, 2.4.2.23, 2.4.2.3), encoded by fig|6666666.1104745.peg.1167 or fig|6666666.1104745.peg.2584.
- Uracil + PRPP → PPi + H+ + UMP in the c0sr. UMP diphosphate phospho alpha D ribosyltransferase (EC 2.4.2.9), encoded by (fig|6666666.1104745.peg.1701) and (fig|6666666.1104745.peg.2682).
- H2O + UMP → Uridine + Phosphate in the c0sr. Uridine 5'-monophosphate phosphohydrolase (EC 3.1.3.5), encoded by fig|6666666.1104745.peg.1240.
- Phosphate + Uridine ⇌ Uracil + Ribose 1-phosphate in the c0sr. Uridine phosphate alpha D ribosyltransferase (EC 2.4.2.2, 2.4.2.3), encoded by fig|6666666.1104745.peg.2584.
- Phosphate + Cytidine ⇌ Cytosine + Ribose 1-phosphate in the c0sr. Cytidine:orthophosphate alpha-D-ribosyltransferase (EC 2.4.2.2), encoded by fig|6666666.1104745.peg.2584.
- GTP + Uridine ⇌ GDP + H+ + UMP in the c0sr. GTP:uridine 5'-phosphotransferase (EC 2.7.1.48), encoded by fig|6666666.1104745.peg.408.
- ATP + H+ + UMP ⇌ ADP + UDP in the c0sr. ATP UMP phosphotransferase (EC 2.7.4.14, 2.7.4.22, 2.7.4.4), encoded by fig|6666666.1104745.peg.1130 or fig|6666666.1104745.peg.1660 or fig|6666666.1104745.peg.632.
- ATP + Uridine ⇌ ADP + H+ + UMP in the c0sr. ATP:uridine 5'-phosphotransferase (EC 2.7.1.48), encoded by fig|6666666.1104745.peg.408.
- ITP + Uridine ⇌ H+ + IDP + UMP in the c0sr. ITP:uridine 5'-phosphotransferase (EC 2.7.1.48), encoded by fig|6666666.1104745.peg.408.
- Cytidine + ITP ⇌ CMP + H+ + IDP in the c0sr. ITP:cytidine 5'-phosphotransferase (EC 2.7.1.48), encoded by fig|6666666.1104745.peg.239 or fig|6666666.1104745.peg.923 or fig|6666666.1104745.peg.2920.
- 5-10-Methylenetetrahydrofolate + dUMP + FADH2 → FAD + Tetrahydrofolate + dTMP in the c0sr. 5,10-methylenetetrahydrofolate,NADPH:dUMP C-methyltransferase (EC 2.1.1.148), no gene assigned.
- dTMP + H2O → Thymidine + Phosphate in the c0sr. Thymidylate 5'-phosphohydrolase (EC 3.1.3.35, 3.1.3.5), encoded by fig|6666666.1104745.peg.1240.
- ATP + H+ + dTMP ⇌ ADP + dTDP in the c0sr. ATP:dTMP phosphotransferase (EC 2.7.4.12, 2.7.4.13, 2.7.4.9), encoded by fig|6666666.1104745.peg.1552.
- ATP + dTDP ⇌ ADP + TTP in the c0sr. ATP dTDP phosphotransferase (EC 2.7.4.6), encoded by fig|6666666.1104745.peg.2460.
- NADPH + H+ + trdox ⇌ NADP + trdrd in the c0sr. NADPH oxidized thioredoxin oxidoreductase (EC 1.6.4.5, 1.8.1.9), encoded by fig|6666666.1104745.peg.485 or fig|6666666.1104745.peg.2730.
- UTP + trdrd → H2O + dUTP + trdox in the c0sr. 2 Deoxyuridine 5 triphosphate oxydized thioredoxin 2 oxidoreductase (EC 1.17.4.2), encoded by fig|6666666.1104745.peg.2579 or fig|6666666.1104745.peg.2367.
- ATP + NH3 + UTP ⇌ ADP + Phosphate + CTP + 2 H+ in the c0sr. UTP:ammonia ligase(ADP-forming) (EC 6.3.4.2), encoded by fig|6666666.1104745.peg.1182 or fig|6666666.1104745.peg.2879.
- dCMP + ATP + H+ ⇌ ADP + dCDP in the c0sr. ATP dCMP phosphotransferase (EC 2.7.4.14, 2.7.4.25), encoded by fig|6666666.1104745.peg.239 or fig|6666666.1104745.peg.2920 or fig|6666666.1104745.peg.923.
- H2O + dCMP → Deoxycytidine + Phosphate in the c0sr. 2'-Deoxycytidine 5'-monophosphate phosphohydrolase (EC 3.1.3.-, 3.1.3.5), encoded by fig|6666666.1104745.peg.1240.
- H2O + H+ + Deoxycytidine → Deoxyuridine + NH3 in the c0sr. Deoxycytidine aminohydrolase (EC 3.5.4.14, 3.5.4.5), encoded by fig|6666666.1104745.peg.2585 or fig|6666666.1104745.peg.1203.
- H2O + H+ + dCMP → dUMP + NH3 in the c0sr. dCMP aminohydrolase (EC 3.5.4.12), encoded by fig|6666666.1104745.peg.2160.
- S-Dihydroorotate + H2O ⇌ N-Carbamoyl-L-aspartate + H+ in the c0sr. (S)-Dihydroorotate amidohydrolase (EC 3.5.2.3), encoded by fig|6666666.1104745.peg.2841.
- H2O + CMP → Phosphate + Cytidine in the c0sr. Cytidine-5'-monophosphate phosphohydrolase (EC 3.1.3.5, 3.1.3.91), encoded by fig|6666666.1104745.peg.1240.
- GTP + Cytidine ⇌ GDP + CMP + H+ in the c0sr. GTP:cytidine 5'-phosphotransferase (EC 2.7.1.-, 2.7.1.48), encoded by fig|6666666.1104745.peg.408.
- ATP + Cytidine ⇌ ADP + CMP + H+ in the c0sr. ATP:cytidine 5'-phosphotransferase (EC 2.7.1.-, 2.7.1.213, 2.7.1.48), encoded by fig|6666666.1104745.peg.408.
- UTP + Cytidine ⇌ UDP + CMP + H+ in the c0sr. UTP:cytidine 5'-phosphotransferase (EC 2.7.1.48), encoded by fig|6666666.1104745.peg.408.
- H2O + H+ + Cytidine → NH3 + Uridine in the c0sr. Cytidine aminohydrolase (EC 3.5.4.5), encoded by fig|6666666.1104745.peg.2585 or fig|6666666.1104745.peg.1203.
- H2O + 2 ATP + L-Glutamine + H2CO3 → 2 ADP + Phosphate + L-Glutamate + 2 H+ + Carbamoylphosphate in the c0sr. hydrogen carbonate L glutamine amido ligase ADP forming carbamate phosphorylating (EC 6.3.5.5), encoded by (fig|6666666.1104745.peg.2842) and (fig|6666666.1104745.peg.2843).
- L-Aspartate + Carbamoylphosphate → Phosphate + H+ + N-Carbamoyl-L-aspartate in the c0sr. Carbamoyl-phosphate:L-aspartate carbamoyltransferase (EC 2.1.3.2), encoded by fig|6666666.1104745.peg.2840.
- ATP + UDP ⇌ ADP + UTP in the c0sr. ATP UDP phosphotransferase (EC 2.7.4.6), encoded by fig|6666666.1104745.peg.2460.
- H2O + ATP + L-Glutamine + UTP → ADP + Phosphate + L-Glutamate + CTP + 2 H+ in the c0sr. UTP L glutamine amido ligase ADP forming (EC 6.3.4.2), encoded by fig|6666666.1104745.peg.1182 or fig|6666666.1104745.peg.2879.
- NAD + S-Dihydroorotate ⇌ NADH + H+ + Orotate in the c0sr. (S)-dihydroorotate:NAD+ oxidoreductase (EC 1.3.1.14, 1.3.3.2), no gene assigned.
- Orotate + PRPP → PPi + H+ + Orotidylic acid in the c0sr. Orotidine 5 phosphate diphosphate phospho alpha D ribosyl transferase (EC 2.4.2.10), encoded by fig|6666666.1104745.peg.2847 or fig|6666666.1104745.peg.1621.
- Orotidylic acid + H+ → UMP + CO2 in the c0sr. orotidine 5 phosphate carboxy lyase UMP forming (EC 4.1.1.23), encoded by fig|6666666.1104745.peg.2846.
- ATP + CMP + H+ ⇌ ADP + CDP in the c0pr. ATP:CMP phosphotransferase (EC 2.7.4.14, 2.7.4.25), encoded by fig|6666666.670881.peg.1924 or fig|6666666.670881.peg.854 or fig|6666666.670881.peg.171 or fig|6666666.670881.peg.2546 or fig|6666666.670881.peg.614.
- dCMP + ATP + H+ ⇌ dCDP + ADP in the c0pr. ATP dCMP phosphotransferase (EC 2.7.4.14, 2.7.4.25), encoded by fig|6666666.670881.peg.854 or fig|6666666.670881.peg.1924 or fig|6666666.670881.peg.614 or fig|6666666.670881.peg.171 or fig|6666666.670881.peg.2546.
- H2O + dCMP → Deoxycytidine + Phosphate in the c0pr. 2'-Deoxycytidine 5'-monophosphate phosphohydrolase (EC 3.1.3.-, 3.1.3.5), encoded by fig|6666666.670881.peg.1755 or fig|6666666.670881.peg.1379 or fig|6666666.670881.peg.2023 or fig|6666666.670881.peg.2024.
- H2O + H+ + Deoxycytidine → NH3 + Deoxyuridine in the c0pr. Deoxycytidine aminohydrolase (EC 3.5.4.14, 3.5.4.5), encoded by fig|6666666.670881.peg.1030 or fig|6666666.670881.peg.1218.
- ATP + Deoxyuridine ⇌ ADP + H+ + dUMP in the c0pr. ATP:deoxyuridine 5'-phosphotransferase (EC 2.7.1.21), encoded by fig|6666666.670881.peg.1967.
- 2 H2O + dCTP ⇌ PPi + NH3 + H+ + dUMP in the c0pr. dCTP aminohydrolase (dUMP-forming) (EC 3.5.4.30), encoded by fig|6666666.670881.peg.1030.
- ATP + H+ + dUMP ⇌ dUDP + ADP in the c0pr. ATP dUMP phosphotransferase (EC 2.7.4.4, 2.7.4.9), encoded by fig|6666666.670881.peg.1994 or fig|6666666.670881.peg.2665.
- H2O + dUMP → Phosphate + Deoxyuridine in the c0pr. 2 Deoxyuridine 5 monophosphate phosphohydrolase (EC 3.1.3.5), encoded by fig|6666666.670881.peg.2024 or fig|6666666.670881.peg.2023 or fig|6666666.670881.peg.1379 or fig|6666666.670881.peg.1755.
- Phosphate + Deoxyuridine ⇌ Uracil + deoxyribose-1-phosphate in the c0pr. deoxyuridine:orthophosphate 2-deoxy-D-ribosyltransferase (EC 2.4.2.1, 2.4.2.23, 2.4.2.3), encoded by fig|6666666.670881.peg.2109 or fig|6666666.670881.peg.718 or fig|6666666.670881.peg.310.
- Uracil + PRPP → PPi + H+ + UMP in the c0pr. UMP diphosphate phospho alpha D ribosyltransferase (EC 2.4.2.9), encoded by fig|6666666.670881.peg.2380 and unknown gene.
- H2O + UMP → Uridine + Phosphate in the c0pr. Uridine 5'-monophosphate phosphohydrolase (EC 3.1.3.5), encoded by fig|6666666.670881.peg.1755 or fig|6666666.670881.peg.1379 or fig|6666666.670881.peg.2023 or fig|6666666.670881.peg.2024.
- GTP + Uridine ⇌ GDP + H+ + UMP in the c0pr. GTP:uridine 5'-phosphotransferase (EC 2.7.1.48), encoded by fig|6666666.670881.peg.1412.
- ATP + H+ + UMP ⇌ ADP + UDP in the c0pr. ATP UMP phosphotransferase (EC 2.7.4.14, 2.7.4.22, 2.7.4.4), encoded by fig|6666666.670881.peg.1994 or fig|6666666.670881.peg.3003 or fig|6666666.670881.peg.2665.
- ATP + Uridine ⇌ ADP + H+ + UMP in the c0pr. ATP:uridine 5'-phosphotransferase (EC 2.7.1.48), encoded by fig|6666666.670881.peg.1412.
- ITP + Uridine ⇌ H+ + IDP + UMP in the c0pr. ITP:uridine 5'-phosphotransferase (EC 2.7.1.48), encoded by fig|6666666.670881.peg.1412.
- ITP + Cytidine ⇌ CMP + H+ + IDP in the c0pr. ITP:cytidine 5'-phosphotransferase (EC 2.7.1.48), encoded by fig|6666666.670881.peg.171 or fig|6666666.670881.peg.2546 or fig|6666666.670881.peg.614 or fig|6666666.670881.peg.1924 or fig|6666666.670881.peg.854.
- 5-10-Methylenetetrahydrofolate + dUMP → dTMP + Dihydrofolate in the c0pr. 5,10-Methylenetetrahydrofolate:dUMP C-methyltransferase (EC 2.1.1.45), encoded by fig|6666666.670881.peg.1347.
- dTMP + H2O → Phosphate + Thymidine in the c0pr. Thymidylate 5'-phosphohydrolase (EC 3.1.3.35, 3.1.3.5), encoded by fig|6666666.670881.peg.2024 or fig|6666666.670881.peg.1755 or fig|6666666.670881.peg.1379 or fig|6666666.670881.peg.2023.
- ATP + Thymidine ⇌ ADP + H+ + dTMP in the c0pr. ATP:thymidine 5'-phosphotransferase (EC 2.7.1.21), encoded by fig|6666666.670881.peg.1967.
- dTMP + H+ + ATP → ADP + dTDP in the c0pr. ATP:dTMP phosphotransferase (EC 2.7.4.12, 2.7.4.13, 2.7.4.9), encoded by unknown gene.
- H2O + 5-10-Methylenetetrahydrofolate + dCMP ⇌ Tetrahydrofolate + 5-Hydroxymethyldeoxycytidylate in the c0pr. 5 10 Methylenetetrahydrofolate deoxycytidylate 5 hydroxymethyltransferase (EC 2.1.2.8), encoded by fig|6666666.670881.peg.2317.
- H2O + H+ + dCMP → dUMP + NH3 in the c0pr. dCMP aminohydrolase (EC 3.5.4.12), encoded by fig|6666666.670881.peg.192.
- S-Dihydroorotate + H2O ⇌ N-Carbamoyl-L-aspartate + H+ in the c0pr. (S)-Dihydroorotate amidohydrolase (EC 3.5.2.3), encoded by fig|6666666.670881.peg.1703.
- 2',3'-Cyclic CMP + H2O → 3'-CMP + H+ in the c0pr. 2',3'-Cyclic CMP 3'-nucleotidohydrolase (EC 3.1.4.16), encoded by fig|6666666.670881.peg.1379.
- H2O + CMP → Phosphate + Cytidine in the c0pr. Cytidine-5'-monophosphate phosphohydrolase (EC 3.1.3.5, 3.1.3.91), encoded by fig|6666666.670881.peg.2024 or fig|6666666.670881.peg.2023 or fig|6666666.670881.peg.1379 or fig|6666666.670881.peg.1755.
- GTP + Cytidine ⇌ GDP + CMP + H+ in the c0pr. GTP:cytidine 5'-phosphotransferase (EC 2.7.1.-, 2.7.1.48), encoded by fig|6666666.670881.peg.1412.
- ATP + Cytidine ⇌ ADP + CMP + H+ in the c0pr. ATP:cytidine 5'-phosphotransferase (EC 2.7.1.-, 2.7.1.213, 2.7.1.48), encoded by fig|6666666.670881.peg.1412.
- UTP + Cytidine ⇌ UDP + CMP + H+ in the c0pr. UTP:cytidine 5'-phosphotransferase (EC 2.7.1.48), encoded by fig|6666666.670881.peg.1412.
- H2O + H+ + Cytidine → NH3 + Uridine in the c0pr. Cytidine aminohydrolase (EC 3.5.4.5), encoded by fig|6666666.670881.peg.1030 or fig|6666666.670881.peg.1218.
- 2',3'-Cyclic UMP + H2O → 3'-UMP + H+ in the c0pr. 2',3'-Cyclic UMP 3'-nucleotidohydrolase (EC 3.1.4.16), encoded by fig|6666666.670881.peg.1379.
- H2O + ATP + L-Glutamine + UTP → ADP + Phosphate + L-Glutamate + CTP + 2 H+ in the c0pr. UTP L glutamine amido ligase ADP forming (EC 6.3.4.2), encoded by fig|6666666.670881.peg.2076 or fig|6666666.670881.peg.2306.
- trdrd + CTP → dCTP + trdox + H2O in the c0pr. 2 Deoxyuridine 5 triphosphate oxydized thioredoxin 2 oxidoreductase (EC 1.17.4.2), encoded by fig|6666666.670881.peg.2985 or fig|6666666.670881.peg.1437.
- NADPH + H+ + trdox ⇌ NADP + trdrd in the c0pr. NADPH oxidized thioredoxin oxidoreductase (EC 1.6.4.5, 1.8.1.9), encoded by fig|6666666.670881.peg.1417.
- UTP + trdrd → dUTP + H2O + trdox in the c0pr. 2 Deoxyuridine 5 triphosphate oxydized thioredoxin 2 oxidoreductase (EC 1.17.4.2), encoded by fig|6666666.670881.peg.1437 or fig|6666666.670881.peg.2985.
- H2O + dUTP → PPi + 2 H+ + dUMP in the c0pr. dUTP nucleotidohydrolase (EC 3.6.1.19, 3.6.1.23), encoded by fig|6666666.670881.peg.3054 or fig|6666666.670881.peg.1929.
- ATP + NH3 + UTP ⇌ ADP + Phosphate + CTP + 2 H+ in the c0pr. UTP:ammonia ligase(ADP-forming) (EC 6.3.4.2), encoded by fig|6666666.670881.peg.2076 or fig|6666666.670881.peg.2306.
- H2CO3 + H2O + 2 ATP + L-Glutamine → 2 ADP + Phosphate + L-Glutamate + 2 H+ + Carbamoylphosphate in the c0pr. hydrogen carbonate L glutamine amido ligase ADP forming carbamate phosphorylating (EC 6.3.5.5), encoded by (fig|6666666.670881.peg.922 or fig|6666666.670881.peg.1085) and fig|6666666.670881.peg.923.
- L-Aspartate + Carbamoylphosphate → Phosphate + H+ + N-Carbamoyl-L-aspartate in the c0pr. Carbamoyl-phosphate:L-aspartate carbamoyltransferase (EC 2.1.3.2), encoded by fig|6666666.670881.peg.652 or fig|6666666.670881.peg.651.
- S-Dihydroorotate + NAD → NADH + H+ + Orotate in the c0pr. S dihydroorotate NAD plus oxidoreductase (EC 1.3.1.14, 1.3.3.2), encoded by unknown gene.
- Orotate + PRPP → PPi + H+ + Orotidylic acid in the c0pr. Orotidine 5 phosphate diphosphate phospho alpha D ribosyl transferase (EC 2.4.2.10), encoded by fig|6666666.670881.peg.2505 or fig|6666666.670881.peg.568 or fig|6666666.670881.peg.2077.
- Orotidylic acid + H+ → UMP + CO2 in the c0pr. orotidine 5 phosphate carboxy lyase UMP forming (EC 4.1.1.23), encoded by fig|6666666.670881.peg.732.

Genes: fig|6666666.1104745.peg.923, fig|6666666.1104745.peg.2920, fig|6666666.1104745.peg.239, fig|6666666.1104745.peg.2460, fig|6666666.1104745.peg.1240, fig|6666666.1104745.peg.2579, fig|6666666.1104745.peg.2367, fig|6666666.1104745.peg.2846, fig|6666666.1104745.peg.2160, fig|6666666.1104745.peg.2847, fig|6666666.1104745.peg.1621, fig|6666666.1104745.peg.2841, fig|6666666.1104745.peg.408, fig|6666666.1104745.peg.1701, fig|6666666.1104745.peg.2682, fig|6666666.1104745.peg.1182, fig|6666666.1104745.peg.2879, fig|6666666.1104745.peg.2840, fig|6666666.1104745.peg.2842, fig|6666666.1104745.peg.2843, fig|6666666.1104745.peg.2585, fig|6666666.1104745.peg.2584, fig|6666666.1104745.peg.1130, fig|6666666.1104745.peg.632, fig|6666666.1104745.peg.1203, fig|6666666.1104745.peg.1660, fig|6666666.1104745.peg.1167, fig|6666666.1104745.peg.1683, fig|6666666.1104745.peg.1449, fig|6666666.1104745.peg.1552, fig|6666666.1104745.peg.485, fig|6666666.1104745.peg.2730, fig|6666666.670881.peg.1924, fig|6666666.670881.peg.854, fig|6666666.670881.peg.171, fig|6666666.670881.peg.2546, fig|6666666.670881.peg.614, fig|6666666.670881.peg.1755, fig|6666666.670881.peg.1379, fig|6666666.670881.peg.2023, fig|6666666.670881.peg.2024, fig|6666666.670881.peg.2985, fig|6666666.670881.peg.1437, fig|6666666.670881.peg.732, fig|6666666.670881.peg.2317, fig|6666666.670881.peg.192, fig|6666666.670881.peg.2505, fig|6666666.670881.peg.568, fig|6666666.670881.peg.2077, fig|6666666.670881.peg.1703, fig|6666666.670881.peg.1412, fig|6666666.670881.peg.1967, fig|6666666.670881.peg.2380, fig|6666666.670881.peg.2076, fig|6666666.670881.peg.2306, fig|6666666.670881.peg.652, fig|6666666.670881.peg.651, fig|6666666.670881.peg.922, fig|6666666.670881.peg.1085, fig|6666666.670881.peg.923, fig|6666666.670881.peg.1030, fig|6666666.670881.peg.1994, fig|6666666.670881.peg.2665, fig|6666666.670881.peg.1218, fig|6666666.670881.peg.3003, fig|6666666.670881.peg.2109, fig|6666666.670881.peg.718, fig|6666666.670881.peg.310, fig|6666666.670881.peg.3054, fig|6666666.670881.peg.1929, fig|6666666.670881.peg.1417, fig|6666666.670881.peg.1347